Path2Models BMID000000142568: Reactions with no subsystem
Organism: Bacillus sp. JS
24 reactions and 47 genes.

1. succinate:acceptor oxidoreductase (MNXR56677_i), EC 1.3.99.1
   AH2 + fumarate(2-) <=> succinate(2-) + an oxidized electron acceptor  (intracellular)
   Genes: MY9_2834 or MY9_2835 or MY9_2836

2. R02508 (MNXR15065_i), EC 2.5.1.48
   H(+) + succinate(2-) + cystathionine <=> L-cysteine zwitterion + O-succinyl-L-homoserinate(1-)  (intracellular)
   Genes: MY9_1295

3. O3-acetyl-L-serine:thiosulfate 2-amino-2-carboxyethyltransferase (reducing, L-cysteine-forming) (MNXR15807_i), EC 2.5.1.47, 2.5.1.49, 4.2.99.8
   H(+) + thioredoxin + trioxidosulfanidosulfate(1-) + O-acetyl-L-serine zwitterion <=> thioredoxin disulfide + acetate + L-cysteine zwitterion + HSO(3)(-)  (intracellular)
   Genes: MY9_0070 or MY9_0678 or MY9_2707 or MY9_3000

4. citrate oxaloacetate-lyase (forming acetate from the pro-S carboxymethyl group of citrate) (MNXR1171_i), EC 4.1.3.6
   citrate <=> acetate + oxaloacetate  (intracellular)
   Genes: MY9_1040 or MY9_2432 or MY9_2906

5. methanol:hydrogen-peroxide oxidoreductase (MNXR4427_i), EC 1.11.1.21, 1.11.1.6, 1.11.1.7
   2 H2O + formaldehyde <=> methanol + hydrogen peroxide  (intracellular)
   Genes: MY9_0973 or MY9_3976 or MY9_4023

6. Cystathionine L-homocysteine-lyase (deaminating) (MNXR14767_i), EC 4.4.1.8
   H2O + cystathionine <=> homocysteine zwitterion + NH4(+) + pyruvate  (intracellular)
   Genes: MY9_1296 or MY9_2706 or MY9_3155

7. 2-Acetolactate pyruvate-lyase (carboxylating) (MNXR56370_i), EC 2.2.1.6
   pyruvate + 2-Hydroxyethyl-ThPP <=> H(+) + 2-acetyllactate + Thiamine diphosphate  (intracellular)
   Genes: MY9_2816 or MY9_2817 or MY9_3660

8. pyruvate:NAD+ 2-oxidoreductase (CoA-acetylating) (MNXR4132_i), EC 1.2.1.-, 1.2.1.51, 1.2.4.1, 1.8.1.4, 2.3.1.12
   CoA + pyruvate + NAD(+) <=> NADH(2-) + CO(2) + acetyl-CoA(4-)  (intracellular)
   Genes: MY9_0897 or MY9_0898 or MY9_0899 or MY9_0900 or MY9_1597 or MY9_1598 or MY9_1599 or MY9_1600 or MY9_2424

9. Acetyl-CoA:carbon-dioxide ligase (ADP-forming) (MNXR48676_i), EC 6.4.1.2
   acetyl-CoA(4-) + Carboxybiotin-carboxyl-carrier protein <=> malonyl-CoA(5-) + Holo-[carboxylase]  (intracellular)
   Genes: MY9_1991 or MY9_1992 or MY9_2456 or MY9_2457 or MY9_2914 or MY9_2915

10. biotin-carboxyl-carrier-protein:carbon-dioxide ligase (ADP-forming) (MNXR48675_i), EC 6.3.4.14
   ATP + bicarbonate + Holo-[carboxylase] <=> Carboxybiotin-carboxyl-carrier protein + ADP + phosphate  (intracellular)
   Genes: MY9_1992 or MY9_2456 or MY9_1991 or MY9_2457 or MY9_2914 or MY9_2915

11. Tetrahydrosarcinapterin + Acetyl-CoA <=> 5-Methyl-H4SPT + CoA + CO (R10219_i), EC 2.3.1.-
   5,6,7,8-tetrahydrosarcinapterin + acetyl-CoA(4-) <=> 5-methyltetrahydrosarcinapterin(4-) + CoA + carbon monoxide(1+)  (intracellular)
   Genes: MY9_2636 or MY9_3280

12. 3-methyl-2-oxobutanoate:[dihydrolipoyllysine-residue (2-methylpropanoyl)transferase] lipoyllysine 2-oxidoreductase (decarboxylating, acceptor-2-methylpropanoylating) (MNXR48459_i), EC 1.2.4.4
   H(+) + 3-methyl-2-oxobutanoate + Enzyme N6-(lipoyl)lysine <=> CO(2) + [Dihydrolipoyllysine-residue (2-methylpropanoyl)transferase] S-(2-methylpropanoyl)dihydrolipoyllysine  (intracellular)
   Genes: MY9_2423

13. (S)-3-Methyl-2-oxopentanoate:[dihydrolipoyllysine-residue (2-methylpropanoyl)transferase] lipoyllysine 2-oxidoreductase (decarboxylating, acceptor-2-methylpropanoylating) (MNXR48658_i), EC 1.2.4.4
   H(+) + (S)-3-methyl-2-oxovalerate + Enzyme N6-(lipoyl)lysine <=> CO(2) + [Dihydrolipoyllysine-residue (2-methylpropanoyl)transferase] S-(2-methylbutanoyl)dihydrolipoyllysine  (intracellular)
   Genes: MY9_2423

14. 4-methyl-2-oxopentanoate:[dihydrolipoyllysine-residue (2-methylpropanoyl)transferase] lipoyllysine 2-oxidoreductase (decarboxylating, acceptor-2-methylpropanoylating) (MNXR48460_i), EC 1.2.4.4
   H(+) + 4-methyl-2-oxopentanoate + Enzyme N6-(lipoyl)lysine <=> CO(2) + [Dihydrolipoyllysine-residue (2-methylpropanoyl)transferase] S-(3-methylbutanoyl)dihydrolipoyllysine  (intracellular)
   Genes: MY9_2423

15. 2-Oxoglutarate dehydrogenase complex (MNXR595_i), EC 1.2.1.52, 1.2.4.2, 1.8.1.4, 2.3.1.61
   CoA + 2-oxoglutarate + NAD(+) <=> NADH(2-) + CO(2) + succinyl-CoA(5-)  (intracellular)
   Genes: MY9_0900 or MY9_1600 or MY9_2118 or MY9_2119 or MY9_2424

16. 2-oxoglutarate:[dihydrolipoyllysine-residue succinyltransferase]-lipoyllysine 2-oxidoreductase (decarboxylating, acceptor-succinylating) (MNXR48458_i), EC 1.2.4.2
   2 H(+) + 2-oxoglutarate + Enzyme N6-(lipoyl)lysine <=> CO(2) + [Dihydrolipoyllysine-residue succinyltransferase] S-succinyldihydrolipoyllysine  (intracellular)
   Genes: MY9_0900 or MY9_1600 or MY9_2118 or MY9_2119 or MY9_2424

17. R09094 (MNXR55423_i)
   H(+) + formate <=> CO(2) + H2  (intracellular)
   Genes: MY9_1328

18. RXN-13158.c (MNXR5662_i), EC 1.1.1.85
   NAD(+) + (2R,3S)-3-isopropylmalate(2-) <=> NADH(2-) + CO(2) + 4-methyl-2-oxopentanoate  (intracellular)
   Genes: MY9_2813

19. L-Histidinol:NAD+ oxidoreductase (MNXR2968_i), EC 1.1.1.23
   3 H(+) + 2 NADH(2-) + L-histidine zwitterion <=> L-histidinol(1+) + H2O + 2 NAD(+)  (intracellular)
   Genes: MY9_3539

20. citrate hydroxymutase (MNXR30608_i), EC 4.2.1.3
   isocitrate(3-) <=> citrate  (intracellular)
   Genes: MY9_1965

21. 3-isopropylmalate dehydratase (MNXR6217_i), EC 4.2.1.33
   (2S)-2-isopropylmalate(2-) <=> (2R,3S)-3-isopropylmalate(2-)  (intracellular)
   Genes: MY9_2812 or MY9_2811

22. BIOMASS_REACTION
   glycine + L-tyrosine zwitterion + L-aspartate(1-) + L-lysinium(1+) + L-threonine zwitterion + L-isoleucine zwitterion + L-leucine zwitterion + L-valine zwitterion + L-argininium(1+) + L-asparagine zwitterion + glutamate(1-) + L-glutamine zwitterion + L-proline + L-histidine zwitterion + L-alanine zwitterion + L-serine + L-cysteine zwitterion + L-methionine zwitterion + L-phenylalanine + L-tryptophan zwitterion + AMP + GMP(3-) + CMP + UMP(2-) + dAMP + dGMP(2-) + dCMP(2-) + dTMP + glycogen + ATP => ADP + phosphate + biomass  (biomass)

23. R07465 (MNXR17319_i)
   2-iminoacetate + C15815 + L-tyrosine zwitterion <=> 4-methyl-5-(2-phosphonatooxyethyl)thiazole(2-)  (intracellular)
   Genes: MY9_1274

24. R07464 (MNXR17318_i)
   4-methyl-5-(2-phosphonatooxyethyl)thiazole(2-) <=> C15815 + 1-deoxy-D-xylulose 5-phosphate(2-) + L-tyrosine zwitterion  (intracellular)
   Genes: MY9_1274

Genes: MY9_2834, MY9_2835, MY9_2836, MY9_1992, MY9_2456, MY9_1991, MY9_2457, MY9_2914, MY9_2915, MY9_0070, MY9_0678, MY9_2707, MY9_3000, MY9_2816, MY9_2817, MY9_3660, MY9_0973, MY9_3976, MY9_4023, MY9_1274, MY9_1295, MY9_1296, MY9_2706, MY9_3155, MY9_2423, MY9_1965, MY9_0897, MY9_0898, MY9_0899, MY9_0900, MY9_1597, MY9_1598, MY9_1599, MY9_1600, MY9_2424, MY9_2118, MY9_2119, MY9_1040, MY9_2432, MY9_2906, MY9_2636, MY9_3280, MY9_1328, MY9_2813, MY9_2812, MY9_2811, MY9_3539